Transport, Inner Membrane in Achromobacter xylosoxidans (part 1 of 2)
Subsystem of Achromobacter xylosoxidans GCA_900009125.1 (cristalzucsd/Achromobacter_xylosoxidans), a genome-scale metabolic model of Achromobacter xylosoxidans. It holds 260 reactions and 218 genes.
The model file names no subsystems; reactions are grouped by the subsystem or pathway that their identifiers have in BiGG, VMH, KEGG or MetaCyc, so a group may be only a fragment of its pathway.

- Phosphoenolpyruvate [cytoplasm] + Sucrose [periplasm] -> Pyruvate [cytoplasm] + Sucrose 6-phosphate [cytoplasm]. Sucrose transport via PEP:Pyr  (periplasm), encoded by G_CUR76519__46__1 [CUR76519.1].
- Pyruvate [periplasm] + H+ [periplasm] <-> H+ [cytoplasm] + Pyruvate [cytoplasm]. Pyruvate reversible transport via proton symport (periplasm), no gene assigned.
- ATP [cytoplasm] + H2O [cytoplasm] + Taurine [periplasm] -> H+ [cytoplasm] + ADP [cytoplasm] + Phosphate [cytoplasm] + Taurine [cytoplasm]. Taurine transport via ABC system (periplasm) (EC 3.6.3.36), encoded by G_CUR76606__46__1 [CUR76606.1] or G_CUR76602__46__1 [CUR76602.1] or G_CUR76296__46__1 [CUR76296.1] or G_CUR76298__46__1 [CUR76298.1].
- H+ [periplasm] + 2-Oxoglutarate [periplasm] <-> 2-Oxoglutarate [cytoplasm] + H+ [cytoplasm]. 2-oxoglutarate reversible transport via symport (periplasm), encoded by G_CUR77762__46__1 [CUR77762.1] or G_CUR77762__46__1 [CUR77762.1] or G_CUR72839__46__1 [CUR72839.1].
- Phosphoenolpyruvate [cytoplasm] + Trehalose [periplasm] -> Alpha,alpha'-Trehalose 6-phosphate [cytoplasm] + Pyruvate [cytoplasm]. Trehalose transport via PEP:Pyr PTS (periplasm) (EC 2.7.1.69), encoded by G_CUR75645__46__1 [CUR75645.1].
- L-Valine [periplasm] + ATP [cytoplasm] + H2O [cytoplasm] -> H+ [cytoplasm] + ADP [cytoplasm] + Phosphate [cytoplasm] + L-Valine [cytoplasm]. L-valine transport via ABC system (periplasm), encoded by (G_CUR70889__46__1 [CUR70889.1] or G_CUR75954__46__1 [CUR75954.1] or G_CUR75954__46__1 [CUR75954.1] or G_CUR75809__46__1 [CUR75809.1] or G_CUR77624__46__1 [CUR77624.1] or G_CUR73153__46__1 [CUR73153.1] or G_CUR73118__46__1 [CUR73118.1]) and (G_CUR75952__46__1 [CUR75952.1] or G_CUR75807__46__1 [CUR75807.1] or G_CUR77626__46__1 [CUR77626.1] or G_CUR78861__46__1 [CUR78861.1] or G_CUR73154__46__1 [CUR73154.1] or G_CUR73119__46__1 [CUR73119.1]) and (G_CUR75951__46__1 [CUR75951.1] or G_CUR77628__46__1 [CUR77628.1] or G_CUR73155__46__1 [CUR73155.1]) and (G_CUR75949__46__1 [CUR75949.1] or G_CUR77629__46__1 [CUR77629.1] or G_CUR73156__46__1 [CUR73156.1]) and (G_CUR75947__46__1 [CUR75947.1] or G_CUR75927__46__1 [CUR75927.1]).
- H+ [periplasm] + Acetoacetate [periplasm] <-> H+ [cytoplasm] + Acetoacetate [cytoplasm]. Acetoacetate transport via proton symport  (periplasm), encoded by G_CUR73136__46__1 [CUR73136.1].
- Phosphoenolpyruvate [cytoplasm] + N-Acetyl-D-mannosamine [periplasm] -> N-Acetyl-D-mannosamine 6-phosphate [cytoplasm] + Pyruvate [cytoplasm]. N-acetyl-D-mannosamine transport via PTS  (periplasm), no gene assigned.
- H+ [periplasm] + Adenine [periplasm] <-> H+ [cytoplasm] + Adenine [cytoplasm]. Adenine transport via proton symport (reversible) (periplasm), encoded by G_CUR73234__46__1 [CUR73234.1] or G_CUR75734__46__1 [CUR75734.1] or G_CUR75734__46__1 [CUR75734.1].
- CO2 [periplasm] <-> CO2 [cytoplasm]. CO2 transporter via diffusion (periplasm), spontaneous (no gene).
- ATP [cytoplasm] + H2O [cytoplasm] + L-Alanine [periplasm] -> H+ [cytoplasm] + ADP [cytoplasm] + Phosphate [cytoplasm] + L-Alanine [cytoplasm]. L-alanine transport via ABC system (periplasm), encoded by (G_CUR70889__46__1 [CUR70889.1] or G_CUR75954__46__1 [CUR75954.1] or G_CUR75954__46__1 [CUR75954.1] or G_CUR75809__46__1 [CUR75809.1] or G_CUR77624__46__1 [CUR77624.1] or G_CUR73153__46__1 [CUR73153.1] or G_CUR73118__46__1 [CUR73118.1]) and (G_CUR75952__46__1 [CUR75952.1] or G_CUR75807__46__1 [CUR75807.1] or G_CUR77626__46__1 [CUR77626.1] or G_CUR78861__46__1 [CUR78861.1] or G_CUR73154__46__1 [CUR73154.1] or G_CUR73119__46__1 [CUR73119.1]) and (G_CUR75951__46__1 [CUR75951.1] or G_CUR77628__46__1 [CUR77628.1] or G_CUR73155__46__1 [CUR73155.1]) and (G_CUR75949__46__1 [CUR75949.1] or G_CUR77629__46__1 [CUR77629.1] or G_CUR73156__46__1 [CUR73156.1]) and (G_CUR75947__46__1 [CUR75947.1] or G_CUR75927__46__1 [CUR75927.1]).
- Nicotinate [periplasm] -> Nicotinate [cytoplasm]. Nicotinic acid uptake (periplasm), no gene assigned.
- H+ [periplasm] + Cytosine [periplasm] -> H+ [cytoplasm] + Cytosine [cytoplasm]. Cytosine transport in via proton symport (periplasm), no gene assigned.
- Acetaldehyde [periplasm] <-> Acetaldehyde [cytoplasm]. Acetaldehyde reversible transport (periplasm), spontaneous (no gene).
- ATP [cytoplasm] + Butanesulfonate [periplasm] + H2O [cytoplasm] -> H+ [cytoplasm] + ADP [cytoplasm] + Phosphate [cytoplasm] + Butanesulfonate [cytoplasm]. Butanesulfonate transport via ABC system (periplasm), encoded by (G_CUR72274__46__1 [CUR72274.1] and G_CUR72279__46__1 [CUR72279.1] and G_CUR72281__46__1 [CUR72281.1]) or (G_CUR76606__46__1 [CUR76606.1] and G_CUR76602__46__1 [CUR76602.1] and (G_CUR76604__46__1 [CUR76604.1] or G_CUR76604__46__1 [CUR76604.1])).
- H+ [periplasm] + Butyrate (n-C4:0) [periplasm] <-> H+ [cytoplasm] + Butyrate (n-C4:0) [cytoplasm]. Butyrate transport via proton symport, reversible (periplasm), encoded by G_CUR73136__46__1 [CUR73136.1].
- H+ [periplasm] + Phenylacetaldehyde [periplasm] <-> H+ [cytoplasm] + Phenylacetaldehyde [cytoplasm]. Phenylacetaldehyde reversible transport via proton symport (periplasm), no gene assigned.
- Isethionic acid [periplasm] + ATP [cytoplasm] + H2O [cytoplasm] -> H+ [cytoplasm] + ADP [cytoplasm] + Phosphate [cytoplasm] + Isethionic acid [cytoplasm]. Isethionate transport via ABC system (periplasm), encoded by (G_CUR76606__46__1 [CUR76606.1] and G_CUR76602__46__1 [CUR76602.1] and (G_CUR76604__46__1 [CUR76604.1] or G_CUR76604__46__1 [CUR76604.1])) or (G_CUR72274__46__1 [CUR72274.1] and G_CUR72279__46__1 [CUR72279.1] and G_CUR72281__46__1 [CUR72281.1]) or G_CUR76296__46__1 [CUR76296.1].
- Sodium [periplasm] + Myo-Inositol [periplasm] -> Myo-Inositol [cytoplasm] + Sodium [cytoplasm]. Na+/myo-inositol symporter (periplasm), no gene assigned.
- Formaldehyde [periplasm] <-> Formaldehyde [cytoplasm]. Formaldehyde transport via diffusion (periplasm), spontaneous (no gene).
- H+ [periplasm] + L-Lactate [periplasm] <-> H+ [cytoplasm] + L-Lactate [cytoplasm]. L-lactate reversible transport via proton symport (periplasm), no gene assigned.
- 3 H+ [periplasm] + L-Malate [periplasm] -> 3 H+ [cytoplasm] + L-Malate [cytoplasm]. Malate transport via proton symport (3 H) (periplasm), encoded by G_CUR71629__46__1 [CUR71629.1] or G_CUR72925__46__1 [CUR72925.1] or G_CUR71597__46__1 [CUR71597.1] or G_CUR72452__46__1 [CUR72452.1] or G_CUR76644__46__1 [CUR76644.1].
- L-Malate [periplasm] + Succinate [cytoplasm] <-> Succinate [periplasm] + L-Malate [cytoplasm]. Succinate:malate antiporter (periplasm), no gene assigned.
- 2 H+ [periplasm] + Succinate [periplasm] -> 2 H+ [cytoplasm] + Succinate [cytoplasm]. Succinate transport via proton symport (2 H) (periplasm), encoded by G_CUR74280__46__1 [CUR74280.1] or G_CUR73949__46__1 [CUR73949.1].
- Fumarate [periplasm] + Succinate [cytoplasm] <-> Succinate [periplasm] + Fumarate [cytoplasm]. Succinate:fumarate antiporter (periplasm), no gene assigned.
- Fumarate [periplasm] <-> Fumarate [cytoplasm]. Fumarate transport via diffusion in (periplasm), encoded by G_CUR78863__46__1 [CUR78863.1].
- Succinate [periplasm] <-> Succinate [cytoplasm]. Succinate transport via diffusion in (periplasm), encoded by G_CUR78863__46__1 [CUR78863.1].
- Citrate [periplasm] + Succinate [cytoplasm] -> Succinate [periplasm] + Citrate [cytoplasm]. Citrate transport via succinate antiport (periplasm), encoded by G_CUR72977__46__1 [CUR72977.1].
- L-tartrate [periplasm] + Succinate [cytoplasm] <-> L-tartrate [cytoplasm] + Succinate [periplasm]. Tartrate/succinate antiporter (periplasm), encoded by G_CUR72977__46__1 [CUR72977.1].
- NMN [periplasm] -> NMN [cytoplasm]. NMN permease (periplasm), encoded by G_CUR74955__46__1 [CUR74955.1] or G_CUR70994__46__1 [CUR70994.1].
- (R)-Pantothenate [periplasm] + Sodium [periplasm] -> (R)-Pantothenate [cytoplasm] + Sodium [cytoplasm]. Pantothenate sodium symporter (periplasm), no gene assigned.
- ATP [cytoplasm] + H2O [cytoplasm] + D-Methionine [periplasm] -> H+ [cytoplasm] + D-Methionine [cytoplasm] + ADP [cytoplasm] + Phosphate [cytoplasm]. D-methionine transport via ABC system (periplasm), encoded by ((G_CUR72283__46__1 [CUR72283.1] or G_CUR72275__46__1 [CUR72275.1] or G_CUR71783__46__1 [CUR71783.1] or G_CUR75977__46__1 [CUR75977.1] or G_CUR77891__46__1 [CUR77891.1] or G_CUR73099__46__1 [CUR73099.1] or G_CUR72981__46__1 [CUR72981.1]) and (G_CUR72277__46__1 [CUR72277.1] or G_CUR71785__46__1 [CUR71785.1] or G_CUR71785__46__1 [CUR71785.1])) or G_CUR72276__46__1 [CUR72276.1] or G_CUR71784__46__1 [CUR71784.1] or G_CUR77887__46__1 [CUR77887.1].
- ATP [cytoplasm] + L-Isoleucine [periplasm] + H2O [cytoplasm] -> H+ [cytoplasm] + ADP [cytoplasm] + Phosphate [cytoplasm] + L-Isoleucine [cytoplasm]. L-isoleucine transport via ABC system (periplasm), encoded by (G_CUR70889__46__1 [CUR70889.1] or G_CUR75954__46__1 [CUR75954.1] or G_CUR75954__46__1 [CUR75954.1] or G_CUR75809__46__1 [CUR75809.1] or G_CUR77624__46__1 [CUR77624.1] or G_CUR73153__46__1 [CUR73153.1] or G_CUR73118__46__1 [CUR73118.1]) and (G_CUR75952__46__1 [CUR75952.1] or G_CUR75807__46__1 [CUR75807.1] or G_CUR77626__46__1 [CUR77626.1] or G_CUR78861__46__1 [CUR78861.1] or G_CUR73154__46__1 [CUR73154.1] or G_CUR73119__46__1 [CUR73119.1]) and (G_CUR75951__46__1 [CUR75951.1] or G_CUR77628__46__1 [CUR77628.1] or G_CUR73155__46__1 [CUR73155.1]) and (G_CUR75949__46__1 [CUR75949.1] or G_CUR77629__46__1 [CUR77629.1] or G_CUR73156__46__1 [CUR73156.1]) and (G_CUR75947__46__1 [CUR75947.1] or G_CUR75927__46__1 [CUR75927.1]).
- Putrescine [periplasm] + ATP [cytoplasm] + H2O [cytoplasm] -> H+ [cytoplasm] + ADP [cytoplasm] + Phosphate [cytoplasm] + Putrescine [cytoplasm]. Putrescine transport via ABC system (periplasm) (EC 3.6.3.31), encoded by (G_CUR70782__46__1 [CUR70782.1] and G_CUR70781__46__1 [CUR70781.1] and G_CUR70783__46__1 [CUR70783.1] and G_CUR70780__46__1 [CUR70780.1]) or (G_CUR74250__46__1 [CUR74250.1] and (G_CUR74248__46__1 [CUR74248.1] or G_CUR75780__46__1 [CUR75780.1]) and G_CUR74245__46__1 [CUR74245.1] and G_CUR74247__46__1 [CUR74247.1]).
- Putrescine [periplasm] + Ornithine [cytoplasm] <-> Ornithine [periplasm] + Putrescine [cytoplasm]. Putrescine/ornithine antiporter (periplasm), encoded by G_CUR71698__46__1 [CUR71698.1].
- ATP [cytoplasm] + Ornithine [periplasm] + H2O [cytoplasm] -> H+ [cytoplasm] + ADP [cytoplasm] + Phosphate [cytoplasm] + Ornithine [cytoplasm]. Ornithine transport via ABC system (periplasm) (EC 3.6.3.21), encoded by G_CUR77600__46__1 [CUR77600.1] and G_CUR73693__46__1 [CUR73693.1] and G_CUR73694__46__1 [CUR73694.1].
- Crotonobetaine [periplasm] + ATP [cytoplasm] + H2O [cytoplasm] -> H+ [cytoplasm] + Crotonobetaine [cytoplasm] + ADP [cytoplasm] + Phosphate [cytoplasm]. Crotonobetaine transport via ABC system (periplasm), encoded by (G_CUR78849__46__1 [CUR78849.1] or G_CUR71233__46__1 [CUR71233.1]) and G_CUR78845__46__1 [CUR78845.1].
- Glycerol [cytoplasm] <-> Glycerol [periplasm]. Glycerol transport via channel (periplasm), no gene assigned.
- H2O [periplasm] <-> H2O [cytoplasm]. H2O transport via diffusion (periplasm), encoded by G_CUR77530__46__1 [CUR77530.1].
- Sodium [periplasm] + L-Glutamate [periplasm] -> L-Glutamate [cytoplasm] + Sodium [cytoplasm]. Na+/glutamate symport (periplasm), encoded by G_CUR71888__46__1 [CUR71888.1].
- 4-Aminobutanoate [cytoplasm] + L-Glutamate [periplasm] <-> 4-Aminobutanoate [periplasm] + L-Glutamate [cytoplasm]. 4-aminobutyrate/glutamate antiport (periplasm), encoded by G_CUR73699__46__1 [CUR73699.1].
- H+ [periplasm] + 4-Aminobutanoate [periplasm] -> H+ [cytoplasm] + 4-Aminobutanoate [cytoplasm]. 4-aminobutyrate transport in via proton symport (periplasm), encoded by G_CUR78143__46__1 [CUR78143.1].
- H+ [periplasm] + L-Glutamate [periplasm] <-> H+ [cytoplasm] + L-Glutamate [cytoplasm]. L-glutamate transport via proton symport, reversible (periplasm), encoded by G_CUR74280__46__1 [CUR74280.1].
- D-Glyceraldehyde [periplasm] <-> D-Glyceraldehyde [cytoplasm]. Glyceraldehyde facilitated diffusion (periplasm), encoded by G_CUR77530__46__1 [CUR77530.1].
- H+ [periplasm] + D-Galacturonate [periplasm] <-> H+ [cytoplasm] + D-Galacturonate [cytoplasm]. D-galacturonate transport via proton symport, reversible (periplasm), encoded by G_CUR73242__46__1 [CUR73242.1] or G_CUR73400__46__1 [CUR73400.1].
- Urea [periplasm] <-> Urea [cytoplasm]. Urea transport via facilitate diffusion (periplasm), encoded by G_CUR76591__46__1 [CUR76591.1].
- H+ [periplasm] + Xanthine [periplasm] -> H+ [cytoplasm] + Xanthine [cytoplasm]. Xanthine transport in via proton symport (periplasm), encoded by G_CUR73234__46__1 [CUR73234.1].
- H+ [periplasm] + Glycolate [periplasm] <-> H+ [cytoplasm] + Glycolate [cytoplasm]. Glycolate transport via proton symport, reversible (periplasm), no gene assigned.
- H+ [periplasm] + Guanine [periplasm] -> H+ [cytoplasm] + Guanine [cytoplasm]. Guanine transport in via proton symport (periplasm), encoded by G_CUR73234__46__1 [CUR73234.1].
- Guanine [periplasm] <-> Guanine [cytoplasm]. Guanine transport via diffusion (periplasm), encoded by G_CUR75734__46__1 [CUR75734.1].
- Hydrogen sulfide [cytoplasm] -> Hydrogen sulfide [periplasm]. H2s transport (periplasm), spontaneous (no gene).
- H+ [periplasm] + L-Homoserine [cytoplasm] -> H+ [cytoplasm] + L-Homoserine [periplasm]. L-homoserineserine efflux via proton symport, encoded by G_CUR73089__46__1 [CUR73089.1] or G_CUR73092__46__1 [CUR73092.1] or G_CUR72521__46__1 [CUR72521.1] or G_CUR72481__46__1 [CUR72481.1] or G_CUR72453__46__1 [CUR72453.1] or G_CUR71869__46__1 [CUR71869.1] or G_CUR74944__46__1 [CUR74944.1] or G_CUR77934__46__1 [CUR77934.1] or G_CUR78631__46__1 [CUR78631.1] or G_CUR73092__46__1 [CUR73092.1] or G_CUR73033__46__1 [CUR73033.1] or G_CUR73033__46__1 [CUR73033.1].
- Phosphatidylglycerol (dihexadec-9-enoyl, n-C16:1) [cytoplasm] + ATP [cytoplasm] + H2O [cytoplasm] -> H+ [cytoplasm] + ADP [cytoplasm] + Phosphate [cytoplasm] + Phosphatidylglycerol (dihexadec-9-enoyl, n-C16:1) [periplasm]. Phosphatidylglycerol transport via ABC system (n-C16:1, periplasm), encoded by G_CUR70754__46__1 [CUR70754.1].
- ATP [cytoplasm] + H2O [cytoplasm] + Phosphatidylglycerophosphate (didodecanoyl, n-C12:0) [cytoplasm] -> H+ [cytoplasm] + ADP [cytoplasm] + Phosphate [cytoplasm] + Phosphatidylglycerophosphate (didodecanoyl, n-C12:0) [periplasm]. Phosphatidylglycerophosphate transport via ABC system (n-C12:0, periplasm), encoded by G_CUR70754__46__1 [CUR70754.1].
- ATP [cytoplasm] + Phosphatidylglycerophosphate (dihexadec-9-enoyl, n-C16:1) [cytoplasm] + H2O [cytoplasm] -> H+ [cytoplasm] + ADP [cytoplasm] + Phosphate [cytoplasm] + Phosphatidylglycerophosphate (dihexadec-9-enoyl, n-C16:1) [periplasm]. Phosphatidylglycerophosphate transport via ABC system (n-C16:1, periplasm), encoded by G_CUR70754__46__1 [CUR70754.1].
- ATP [cytoplasm] + H2O [cytoplasm] + Phosphatidylglycerophosphate (dioctadec-11-enoyl, n-C18:1) [cytoplasm] -> H+ [cytoplasm] + ADP [cytoplasm] + Phosphate [cytoplasm] + Phosphatidylglycerophosphate (dioctadec-11-enoyl, n-C18:1) [periplasm]. Phosphatidylglycerophosphate transport via ABC system (n-C18:1, periplasm), encoded by G_CUR70754__46__1 [CUR70754.1].
- ATP [cytoplasm] + H2O [cytoplasm] + 1,2-didodecanoyl-sn-glycerol 3-phosphate [cytoplasm] -> H+ [cytoplasm] + ADP [cytoplasm] + Phosphate [cytoplasm] + 1,2-didodecanoyl-sn-glycerol 3-phosphate [periplasm]. Phosphatidate transport via ABC system (n-C12:0, periplasm), encoded by G_CUR70754__46__1 [CUR70754.1].
- 1,2-dihexadecanoyl-sn-glycerol 3-phosphate [cytoplasm] + ATP [cytoplasm] + H2O [cytoplasm] -> H+ [cytoplasm] + ADP [cytoplasm] + Phosphate [cytoplasm] + 1,2-dihexadecanoyl-sn-glycerol 3-phosphate [periplasm]. Phosphatidate transport via ABC system (n-C16:0, periplasm), encoded by G_CUR70754__46__1 [CUR70754.1].
- H+ [periplasm] + Hexanoate (n-C6:0) [periplasm] <-> H+ [cytoplasm] + Hexanoate (n-C6:0) [cytoplasm]. Hexanoate transport via proton symport, reversible (periplasm), encoded by G_CUR73136__46__1 [CUR73136.1].
- Sn-Glycero-3-phosphoethanolamine [periplasm] + ATP [cytoplasm] + H2O [cytoplasm] -> H+ [cytoplasm] + ADP [cytoplasm] + Phosphate [cytoplasm] + Sn-Glycero-3-phosphoethanolamine [cytoplasm]. Sn-glycerol-3-phosphoethanolamine transport via ABC system (periplasm), encoded by (G_CUR72469__46__1 [CUR72469.1] or G_CUR75942__46__1 [CUR75942.1]) and (G_CUR72468__46__1 [CUR72468.1] or G_CUR75936__46__1 [CUR75936.1]) and G_CUR75938__46__1 [CUR75938.1] and G_CUR75940__46__1 [CUR75940.1].
- ATP [cytoplasm] + Sn-Glycero-3-phosphocholine [periplasm] + H2O [cytoplasm] -> H+ [cytoplasm] + Sn-Glycero-3-phosphocholine [cytoplasm] + ADP [cytoplasm] + Phosphate [cytoplasm]. Sn-glycerol-3-phosphocholine transport via ABC system (periplasm), encoded by (G_CUR72469__46__1 [CUR72469.1] or G_CUR75942__46__1 [CUR75942.1]) and (G_CUR72468__46__1 [CUR72468.1] or G_CUR75936__46__1 [CUR75936.1]) and G_CUR75938__46__1 [CUR75938.1] and G_CUR75940__46__1 [CUR75940.1].
- 1,2-dioctadec-11-enoyl-sn-glycerol 3-phosphate [cytoplasm] + ATP [cytoplasm] + H2O [cytoplasm] -> H+ [cytoplasm] + ADP [cytoplasm] + Phosphate [cytoplasm] + 1,2-dioctadec-11-enoyl-sn-glycerol 3-phosphate [periplasm]. Phosphatidate transport via ABC system (n-C18:1, periplasm), encoded by G_CUR70754__46__1 [CUR70754.1].
- ATP [cytoplasm] + Phosphatidylglycerol (dihexadecanoyl, n-C16:0) [cytoplasm] + H2O [cytoplasm] -> H+ [cytoplasm] + ADP [cytoplasm] + Phosphate [cytoplasm] + Phosphatidylglycerol (dihexadecanoyl, n-C16:0) [periplasm]. Phosphatidylglycerol transport via ABC system (n-C16:0, periplasm), encoded by G_CUR70754__46__1 [CUR70754.1].
- ATP [cytoplasm] + Phosphatidylglycerophosphate (ditetradecanoyl, n-C14:0) [cytoplasm] + H2O [cytoplasm] -> H+ [cytoplasm] + ADP [cytoplasm] + Phosphate [cytoplasm] + Phosphatidylglycerophosphate (ditetradecanoyl, n-C14:0) [periplasm]. Phosphatidylglycerophosphate transport via ABC system (n-C14:0, periplasm), encoded by G_CUR70754__46__1 [CUR70754.1].
- Hydrogen [periplasm] <-> Hydrogen [cytoplasm]. Hydrogen transport diffusion (periplasm), spontaneous (no gene).
- ATP [cytoplasm] + H2O [cytoplasm] + KDO(2)-lipid IV(A) [cytoplasm] -> H+ [cytoplasm] + ADP [cytoplasm] + Phosphate [cytoplasm] + KDO(2)-lipid IV(A) [periplasm]. KDO(2)-lipid IV A transport via ABC system (periplasm), encoded by G_CUR70754__46__1 [CUR70754.1].
- ATP [cytoplasm] + Phosphatidylethanolamine (ditetradec-7-enoyl, n-C14:1) [cytoplasm] + H2O [cytoplasm] -> H+ [cytoplasm] + ADP [cytoplasm] + Phosphate [cytoplasm] + Phosphatidylethanolamine (ditetradec-7-enoyl, n-C14:1) [periplasm]. Phosphatidylethanolamine transport via ABC system (n-C14:1, periplasm), encoded by G_CUR70754__46__1 [CUR70754.1].
- ATP [cytoplasm] + Phosphatidylethanolamine (dihexadecanoyl, n-C16:0) [cytoplasm] + H2O [cytoplasm] -> H+ [cytoplasm] + ADP [cytoplasm] + Phosphate [cytoplasm] + Phosphatidylethanolamine (dihexadecanoyl, n-C16:0) [periplasm]. Phosphatidylethanolamine transport via ABC system (n-C16:0, periplasm), encoded by G_CUR70754__46__1 [CUR70754.1].
- ATP [cytoplasm] + H2O [cytoplasm] + Phosphatidylethanolamine (dihexadec-9enoyl, n-C16:1) [cytoplasm] -> H+ [cytoplasm] + ADP [cytoplasm] + Phosphate [cytoplasm] + Phosphatidylethanolamine (dihexadec-9enoyl, n-C16:1) [periplasm]. Phosphatidylethanolamine transport via ABC system (n-C16:1, periplasm), encoded by G_CUR70754__46__1 [CUR70754.1].
- ATP [cytoplasm] + H2O [cytoplasm] + Phosphatidylglycerol (ditetradecanoyl, n-C14:0) [cytoplasm] -> H+ [cytoplasm] + ADP [cytoplasm] + Phosphate [cytoplasm] + Phosphatidylglycerol (ditetradecanoyl, n-C14:0) [periplasm]. Phosphatidylglycerol transport via ABC system (n-C14:0, periplasm), encoded by G_CUR70754__46__1 [CUR70754.1].
- ATP [cytoplasm] + H2O [cytoplasm] + Phosphatidylglycerol (ditetradec-7-enoyl, n-C14:1) [cytoplasm] -> H+ [cytoplasm] + Phosphatidylglycerol (ditetradec-7-enoyl, n-C14:1) [periplasm] + ADP [cytoplasm] + Phosphate [cytoplasm]. Phosphatidylglycerol transport via ABC system (n-C14:1, periplasm), encoded by G_CUR70754__46__1 [CUR70754.1].
- ATP [cytoplasm] + Phosphatidylglycerol (dioctadecanoyl, n-C18:0) [cytoplasm] + H2O [cytoplasm] -> H+ [cytoplasm] + ADP [cytoplasm] + Phosphate [cytoplasm] + Phosphatidylglycerol (dioctadecanoyl, n-C18:0) [periplasm]. Phosphatidylglycerol transport via ABC system (n-C18:0, periplasm), encoded by G_CUR70754__46__1 [CUR70754.1].
- ATP [cytoplasm] + H2O [cytoplasm] + Phosphatidylglycerol (dioctadec-11-enoyl, n-C18:1) [cytoplasm] -> H+ [cytoplasm] + ADP [cytoplasm] + Phosphate [cytoplasm] + Phosphatidylglycerol (dioctadec-11-enoyl, n-C18:1) [periplasm]. Phosphatidylglycerol transport via ABC system (n-C18:1, periplasm), encoded by G_CUR70754__46__1 [CUR70754.1].
- Phosphatidylglycerophosphate (ditetradec-7-enoyl, n-C14:1) [cytoplasm] + ATP [cytoplasm] + H2O [cytoplasm] -> H+ [cytoplasm] + ADP [cytoplasm] + Phosphate [cytoplasm] + Phosphatidylglycerophosphate (ditetradec-7-enoyl, n-C14:1) [periplasm]. Phosphatidylglycerophosphate transport via ABC system (n-C14:1, periplasm), encoded by G_CUR70754__46__1 [CUR70754.1].
- ATP [cytoplasm] + Phosphatidylglycerophosphate (dihexadecanoyl, n-C16:0) [cytoplasm] + H2O [cytoplasm] -> H+ [cytoplasm] + Phosphatidylglycerophosphate (dihexadecanoyl, n-C16:0) [periplasm] + ADP [cytoplasm] + Phosphate [cytoplasm]. Phosphatidylglycerophosphate transport via ABC system (n-C16:0, periplasm), encoded by G_CUR70754__46__1 [CUR70754.1].
- ATP [cytoplasm] + H2O [cytoplasm] + Phosphatidylglycerophosphate (dioctadecanoyl, n-C18:0) [cytoplasm] -> H+ [cytoplasm] + ADP [cytoplasm] + Phosphate [cytoplasm] + Phosphatidylglycerophosphate (dioctadecanoyl, n-C18:0) [periplasm]. Phosphatidylglycerophosphate transport via ABC system (n-C18:0, periplasm), encoded by G_CUR73445__46__1 [CUR73445.1].
- 1,2-ditetradecanoyl-sn-glycerol 3-phosphate [cytoplasm] + ATP [cytoplasm] + H2O [cytoplasm] -> H+ [cytoplasm] + ADP [cytoplasm] + Phosphate [cytoplasm] + 1,2-ditetradecanoyl-sn-glycerol 3-phosphate [periplasm]. Phosphatidate transport via ABC system (n-C14:0, periplasm), encoded by G_CUR70754__46__1 [CUR70754.1].
- Phosphatidylglycerol (didodecanoyl, n-C12:0) [cytoplasm] + ATP [cytoplasm] + H2O [cytoplasm] -> H+ [cytoplasm] + ADP [cytoplasm] + Phosphate [cytoplasm] + Phosphatidylglycerol (didodecanoyl, n-C12:0) [periplasm]. Phosphatidylglycerol transport via ABC system (n-C12:0, periplasm), encoded by G_CUR70754__46__1 [CUR70754.1].
- ATP [cytoplasm] + H2O [cytoplasm] + Phosphatidylethanolamine (ditetradecanoyl, n-C14:0) [cytoplasm] -> H+ [cytoplasm] + Phosphatidylethanolamine (ditetradecanoyl, n-C14:0) [periplasm] + ADP [cytoplasm] + Phosphate [cytoplasm]. Phosphatidylethanolamine transport via ABC system (n-C14:0, periplasm), encoded by G_CUR70754__46__1 [CUR70754.1].
- 1,2-ditetradec-7-enoyl-sn-glycerol 3-phosphate [cytoplasm] + ATP [cytoplasm] + H2O [cytoplasm] -> H+ [cytoplasm] + ADP [cytoplasm] + Phosphate [cytoplasm] + 1,2-ditetradec-7-enoyl-sn-glycerol 3-phosphate [periplasm]. Phosphatidate transport via ABC system (n-C14:1, periplasm), encoded by G_CUR70754__46__1 [CUR70754.1].
- ATP [cytoplasm] + 1,2-dihexadec-9-enoyl-sn-glycerol 3-phosphate [cytoplasm] + H2O [cytoplasm] -> H+ [cytoplasm] + ADP [cytoplasm] + Phosphate [cytoplasm] + 1,2-dihexadec-9-enoyl-sn-glycerol 3-phosphate [periplasm]. Phosphatidate transport via ABC system (n-C16:1, periplasm), encoded by G_CUR70754__46__1 [CUR70754.1].
- ATP [cytoplasm] + H2O [cytoplasm] + 1,2-dioctadecanoyl-sn-glycerol 3-phosphate [cytoplasm] -> H+ [cytoplasm] + ADP [cytoplasm] + Phosphate [cytoplasm] + 1,2-dioctadecanoyl-sn-glycerol 3-phosphate [periplasm]. Phosphatidate transport via ABC system (n-C18:0, periplasm), encoded by G_CUR70754__46__1 [CUR70754.1].
- ATP [cytoplasm] + Phosphatidylethanolamine (didodecanoyl, n-C12:0) [cytoplasm] + H2O [cytoplasm] -> H+ [cytoplasm] + Phosphatidylethanolamine (didodecanoyl, n-C12:0) [periplasm] + ADP [cytoplasm] + Phosphate [cytoplasm]. Phosphatidylethanolamine transport via ABC system (n-C12:0, periplasm), encoded by G_CUR70754__46__1 [CUR70754.1].
- ATP [cytoplasm] + H2O [cytoplasm] + Phosphatidylethanolamine (dioctadecanoyl, n-C18:0) [cytoplasm] -> H+ [cytoplasm] + ADP [cytoplasm] + Phosphate [cytoplasm] + Phosphatidylethanolamine (dioctadecanoyl, n-C18:0) [periplasm]. Phosphatidylethanolamine transport via ABC system (n-C18:0, periplasm), encoded by G_CUR70754__46__1 [CUR70754.1].
- ATP [cytoplasm] + Phosphatidylethanolamine (dioctadec-11-enoyl, n-C18:1) [cytoplasm] + H2O [cytoplasm] -> H+ [cytoplasm] + ADP [cytoplasm] + Phosphate [cytoplasm] + Phosphatidylethanolamine (dioctadec-11-enoyl, n-C18:1) [periplasm]. Phosphatidylethanolamine transport via ABC system (n-C18:1, periplasm), encoded by G_CUR70754__46__1 [CUR70754.1].
- Fused thiol:disulfide interchange protein (reduced) [cytoplasm] + Periplasmic disulfide isomerase/thiol-disulphide oxidase (oxidized) [periplasm] -> Fused thiol:disulfide interchange protein (oxidized) [cytoplasm] + Periplasmic disulfide isomerase/thiol-disulphide oxidase (reduced) [periplasm]. Thiol:disulfide reductase (DsbG), encoded by G_CUR73520__46__1 [CUR73520.1] or G_CUR72722__46__1 [CUR72722.1].
- Sodium [periplasm] + L-Alanine [periplasm] -> L-Alanine [cytoplasm] + Sodium [cytoplasm]. L-alanine transport in via sodium symport (periplasm), no gene assigned.
- Methanol [periplasm] <-> Methanol [cytoplasm]. Methanol reversible transport via diffusion (periplasm), spontaneous (no gene).
- Ethanol [periplasm] <-> Ethanol [cytoplasm]. Ethanol reversible transport via diffusion (periplasm), spontaneous (no gene).
- Dimethyl sulfoxide [periplasm] <-> Dimethyl sulfoxide [cytoplasm]. Dimethyl sulfoxide transport via diffusion (periplasm), spontaneous (no gene).
- Pyridoxal [periplasm] -> Pyridoxal [cytoplasm]. Pyridoxal import, no gene assigned.
- Sodium [periplasm] + 2,3-Dioxo-L-gulonate [periplasm] -> 2,3-Dioxo-L-gulonate [cytoplasm] + Sodium [cytoplasm]. Na+/ 2,3-Dioxo-L-gulonate symport (periplasm), encoded by G_CUR74615__46__1 [CUR74615.1] and G_CUR74613__46__1 [CUR74613.1].
- L-Tryptophan [cytoplasm] -> L-Tryptophan [periplasm]. L-tryptophan transport out (periplasm), encoded by G_CUR70825__46__1 [CUR70825.1].
- L-Tyrosine [cytoplasm] -> L-Tyrosine [periplasm]. L-tyrosine transport out (periplasm), encoded by G_CUR70825__46__1 [CUR70825.1].
- L-Phenylalanine [cytoplasm] -> L-Phenylalanine [periplasm]. L-phenylalanine transport out (periplasm), encoded by G_CUR70825__46__1 [CUR70825.1].
- Quinate [periplasm] <-> Quinate [cytoplasm]. Quinate transport (periplasm), no gene assigned.
- L Cystine [cytoplasm] -> L Cystine [periplasm]. Cystine efflux transport, encoded by G_CUR71164__46__1 [CUR71164.1].
- H+ [periplasm] + 4-Hydroxybenzoate [cytoplasm] -> H+ [cytoplasm] + 4-Hydroxybenzoate [periplasm]. 4-hydroxybenzoate transport out via antiporter, encoded by G_CUR76655__46__1 [CUR76655.1].
- H+ [periplasm] + L-Isoleucine [periplasm] -> H+ [cytoplasm] + L-Isoleucine [cytoplasm]. L-isoleucine reversible transport via proton symport (periplasm), no gene assigned.
- H+ [periplasm] + 1-O-methyl-Beta-D-glucuronate [periplasm] -> 1-O-methyl-Beta-D-glucuronate [cytoplasm] + H+ [cytoplasm]. 1-O-methyl-Beta-D-glucuronate transport via proton symport (periplasm), no gene assigned.
- Cu+ [cytoplasm] -> Cu+ [periplasm]. Copper transport out via permease (no H+), encoded by G_CUR75241__46__1 [CUR75241.1] or G_CUR74266__46__1 [CUR74266.1] or G_CUR72429__46__1 [CUR72429.1] or G_CUR74266__46__1 [CUR74266.1] or G_CUR78489__46__1 [CUR78489.1] or G_CUR78110__46__1 [CUR78110.1] or G_CUR78110__46__1 [CUR78110.1].
- H+ [periplasm] + Urate [periplasm] -> H+ [cytoplasm] + Urate [cytoplasm]. Uric acid transporter, encoded by G_CUR74082__46__1 [CUR74082.1] or G_CUR73234__46__1 [CUR73234.1].
- L-Valine [periplasm] + H+ [periplasm] -> H+ [cytoplasm] + L-Valine [cytoplasm]. L-valine reversible transport via proton symport (periplasm), no gene assigned.
- (S)-Propane-1,2-diol [periplasm] <-> (S)-Propane-1,2-diol [cytoplasm]. (S)-Propane-1,2-diol facilitated transport (periplasm), no gene assigned.
- Fumarate [periplasm] + 3 H+ [periplasm] -> 3 H+ [cytoplasm] + Fumarate [cytoplasm]. Fumarate transport via proton symport (3 H) (periplasm), no gene assigned.
- H+ [periplasm] + Xanthosine [periplasm] <-> H+ [cytoplasm] + Xanthosine [cytoplasm]. Xanthosine transport via proton symport (periplasm), encoded by G_CUR72569__46__1 [CUR72569.1].
- Phosphoenolpyruvate [cytoplasm] + L-Ascorbate [periplasm] -> L-ascorbate-6-phosphate [cytoplasm] + Pyruvate [cytoplasm]. L-ascorbate transport via PEP:Pyr PTS (periplasm), encoded by G_CUR74658__46__1 [CUR74658.1].
- Phosphoenolpyruvate [cytoplasm] + 2(alpha-D-Mannosyl)-D-glycerate [periplasm] -> 2(alpha-D-Mannosyl-6-phosphate)-D-glycerate [cytoplasm] + Pyruvate [cytoplasm]. 2-O-alpha-mannosyl-D-glycerate transport via PEP:Pyr PTS (periplasm), encoded by G_CUR72994__46__1 [CUR72994.1] and G_CUR74658__46__1 [CUR74658.1].
- Phosphoenolpyruvate [cytoplasm] + D-Mannitol [periplasm] -> D-Mannitol 1-phosphate [cytoplasm] + Pyruvate [cytoplasm]. Mannitol transport via PEP:Pyr PTS (periplasm), encoded by G_CUR74658__46__1 [CUR74658.1].
- Phosphoenolpyruvate [cytoplasm] + D-Glucose [periplasm] -> D-Glucose 6-phosphate [cytoplasm] + Pyruvate [cytoplasm]. D-glucose transport via PEP:Pyr PTS (periplasm), encoded by G_CUR74658__46__1 [CUR74658.1].
- Phosphoenolpyruvate [cytoplasm] + N-Acetylmuramate [periplasm] -> N-acetylmuramate 6-phosphate [cytoplasm] + Pyruvate [cytoplasm]. N-acetylmuramate transport via PEP:Pyr PTS (periplasm), encoded by G_CUR74658__46__1 [CUR74658.1].
- D-Mannose [periplasm] + Phosphoenolpyruvate [cytoplasm] -> D-Mannose 6-phosphate [cytoplasm] + Pyruvate [cytoplasm]. D-mannose transport via PEP:Pyr PTS (periplasm), encoded by G_CUR74658__46__1 [CUR74658.1].
- Maltose [periplasm] + Phosphoenolpyruvate [cytoplasm] -> Maltose 6'-phosphate [cytoplasm] + Pyruvate [cytoplasm]. Maltose transport via PEP:Pyr PTS (periplasm), encoded by G_CUR74658__46__1 [CUR74658.1].
- Phosphoenolpyruvate [cytoplasm] + D-Fructose [periplasm] -> D-Fructose 6-phosphate [cytoplasm] + Pyruvate [cytoplasm]. Fructose transport via PEP:Pyr PTS (f6p generating) (periplasm), encoded by G_CUR74658__46__1 [CUR74658.1].
- Phosphoenolpyruvate [cytoplasm] + D-Glucosamine [periplasm] -> D-Glucosamine 6-phosphate [cytoplasm] + Pyruvate [cytoplasm]. D-glucosamine transport via PEP:Pyr PTS (periplasm), encoded by G_CUR74658__46__1 [CUR74658.1].
- Phosphoenolpyruvate [cytoplasm] + 2 Deoxy D glucose [periplasm] -> 2 Deoxy D glucose 6 phosphate [cytoplasm] + Pyruvate [cytoplasm]. 2-Deoxy-D-glucose transport via PEP:Pyr PTS (periplasm), encoded by G_CUR74658__46__1 [CUR74658.1].
- Phosphoenolpyruvate [cytoplasm] + Arbutin [periplasm] -> Arbutin 6-phosphate [cytoplasm] + Pyruvate [cytoplasm]. Arbutin transport via PEP:Pyr PTS (periplasm), encoded by G_CUR74658__46__1 [CUR74658.1].
- 1,4-alpha-D-glucan [periplasm] + ATP [cytoplasm] + H2O [cytoplasm] -> H+ [cytoplasm] + ADP [cytoplasm] + Phosphate [cytoplasm] + 1,4-alpha-D-glucan [cytoplasm]. 1,4-alpha-D-glucan transport via ABC system (periplasm), encoded by G_CUR75936__46__1 [CUR75936.1] and G_CUR75940__46__1 [CUR75940.1].
- ATP [cytoplasm] + H2O [cytoplasm] + Glycerol 3-phosphate [periplasm] -> H+ [cytoplasm] + Glycerol 3-phosphate [cytoplasm] + ADP [cytoplasm] + Phosphate [cytoplasm]. Sn-Glycerol 3-phosphate transport via ABC system (periplasm) (EC 3.6.3.20), encoded by G_CUR75942__46__1 [CUR75942.1] and G_CUR75936__46__1 [CUR75936.1] and G_CUR75938__46__1 [CUR75938.1] and G_CUR75940__46__1 [CUR75940.1].
- ATP [cytoplasm] + H2O [cytoplasm] + Glycerophosphoglycerol [periplasm] -> Glycerophosphoglycerol [cytoplasm] + H+ [cytoplasm] + ADP [cytoplasm] + Phosphate [cytoplasm]. Sn-glycerol-3-phosphoglycerol transport via ABC system (periplasm), encoded by G_CUR75942__46__1 [CUR75942.1] and G_CUR75936__46__1 [CUR75936.1] and G_CUR75938__46__1 [CUR75938.1] and G_CUR75940__46__1 [CUR75940.1].
- ATP [cytoplasm] + H2O [cytoplasm] + Sn-Glycero-3-phospho-1-inositol [periplasm] -> H+ [cytoplasm] + ADP [cytoplasm] + Phosphate [cytoplasm] + Sn-Glycero-3-phospho-1-inositol [cytoplasm]. Sn-glycerol-3-phosphoethanolamine transport via ABC system (periplasm), encoded by G_CUR75942__46__1 [CUR75942.1] and G_CUR75936__46__1 [CUR75936.1] and G_CUR75938__46__1 [CUR75938.1] and G_CUR75940__46__1 [CUR75940.1].
- ATP [cytoplasm] + H2O [cytoplasm] + Glycerophosphoserine [periplasm] -> Glycerophosphoserine [cytoplasm] + H+ [cytoplasm] + ADP [cytoplasm] + Phosphate [cytoplasm]. Sn-glycerol-3-phosphoserine transport via ABC system (periplasm), encoded by G_CUR75942__46__1 [CUR75942.1] and G_CUR75936__46__1 [CUR75936.1] and G_CUR75938__46__1 [CUR75938.1] and G_CUR75940__46__1 [CUR75940.1].
- ATP [cytoplasm] + Glycerol 2-phosphate [periplasm] + H2O [cytoplasm] -> H+ [cytoplasm] + ADP [cytoplasm] + Phosphate [cytoplasm] + Glycerol 2-phosphate [cytoplasm]. Sn-Glycerol 2-phosphate transport via ABC system (periplasm), encoded by G_CUR75942__46__1 [CUR75942.1] and G_CUR75936__46__1 [CUR75936.1] and G_CUR75938__46__1 [CUR75938.1] and G_CUR75940__46__1 [CUR75940.1].
- Methylphosphonic acid [periplasm] + ATP [cytoplasm] + H2O [cytoplasm] -> H+ [cytoplasm] + Methylphosphonic acid [cytoplasm] + ADP [cytoplasm] + Phosphate [cytoplasm]. Methylpshophonic acid abc transporter, encoded by G_CUR73918__46__1 [CUR73918.1] and G_CUR73914__46__1 [CUR73914.1] and (G_CUR73916__46__1 [CUR73916.1] or G_CUR73916__46__1 [CUR73916.1]).
- Fluoride [cytoplasm] -> Fluoride [periplasm]. F- efflux transport, encoded by G_CUR74578__46__1 [CUR74578.1].
- ATP [cytoplasm] + L-Aspartate [periplasm] + H2O [cytoplasm] -> H+ [cytoplasm] + L-Aspartate [cytoplasm] + ADP [cytoplasm] + Phosphate [cytoplasm]. L-aspartate transport via ABC system (periplasm) (EC 3.6.3.21), encoded by (G_CUR72602__46__1 [CUR72602.1] or G_CUR72082__46__1 [CUR72082.1] or G_CUR76695__46__1 [CUR76695.1]) and (G_CUR72604__46__1 [CUR72604.1] or G_CUR72084__46__1 [CUR72084.1] or G_CUR76493__46__1 [CUR76493.1] or G_CUR73973__46__1 [CUR73973.1] or G_CUR73213__46__1 [CUR73213.1] or G_CUR73019__46__1 [CUR73019.1]) and (G_CUR72603__46__1 [CUR72603.1] or G_CUR72083__46__1 [CUR72083.1] or G_CUR71996__46__1 [CUR71996.1] or G_CUR76268__46__1 [CUR76268.1]) and G_CUR72601__46__1 [CUR72601.1].
- L-Aspartate [periplasm] <-> L-Aspartate [cytoplasm]. L-aspartate uptake via facillitated diffusion, encoded by G_CUR78863__46__1 [CUR78863.1].
- ATP [cytoplasm] + H2O [cytoplasm] + L-Glutamate [periplasm] -> H+ [cytoplasm] + ADP [cytoplasm] + Phosphate [cytoplasm] + L-Glutamate [cytoplasm]. L-glutamate transport via ABC system (periplasm) (EC 3.6.3.21), encoded by G_CUR72602__46__1 [CUR72602.1] and G_CUR72604__46__1 [CUR72604.1] and G_CUR72603__46__1 [CUR72603.1] and G_CUR72601__46__1 [CUR72601.1].
- L-Histidine [periplasm] + ATP [cytoplasm] + H2O [cytoplasm] -> H+ [cytoplasm] + ADP [cytoplasm] + Phosphate [cytoplasm] + L-Histidine [cytoplasm]. L-histidine transport via ABC system (periplasm) (EC 3.6.3.21), encoded by (G_CUR77600__46__1 [CUR77600.1] and G_CUR73693__46__1 [CUR73693.1]) or G_CUR73694__46__1 [CUR73694.1] or G_CUR73692__46__1 [CUR73692.1].
- Deoxyinosine [periplasm] + H+ [periplasm] -> H+ [cytoplasm] + Deoxyinosine [cytoplasm]. Deoxyinosine transport in via proton symport (periplasm), encoded by G_CUR77860__46__1 [CUR77860.1].